Organism: Bos taurus
Category: Metabolite Pathway / Metabolic
Propagated by homology from SMP0020072

Reactions among these elements:
1. Dihydroxyacetone phosphate + NADH => Glycerol 3-phosphate + NAD; catalysed by Glycerol-3-phosphate dehydrogenase [NAD(+)], cytoplasmic (GPD1)
2. Tetracosanoyl-CoA   + Glycerol 3-phosphate => Coenzyme A + LysoPA(24:0/0:0); catalysed by Glycerol-3-phosphate acyltransferase (GNPAT)
3. LysoPA(24:0/0:0) + Tetradecanoyl-CoA  => Coenzyme A + PA(24:0/14:0); catalysed by 1-Acyl-sn-glycerol-3-phosphate acyltransferase
4. PA(24:0/14:0) + Water => DG(24:0/14:0/0:0) + Phosphate; catalysed by Phosphatidate phosphatase
5. DG(24:0/14:0/0:0) + Tetracosanoyl-CoA   => TG(24:0/14:0/24:0) + Coenzyme A; catalysed by Diacylglycerol O-acyltransferase

Proteins:
Glycerol-3-phosphate dehydrogenase [NAD(+)], cytoplasmic (GPD1, Q5EA88)

Metabolites:
Coenzyme A; DG(24:0/14:0/0:0); Dihydroxyacetone phosphate; Glycerol 3-phosphate; Hydrogen Ion; LysoPA(24:0/0:0); NAD; NADH; PA(24:0/14:0); Phosphate; Tetracosanoyl-CoA  ; Tetradecanoyl-CoA ; TG(24:0/14:0/24:0); Water

Summary:
A triglyceride (TG, triacylglycerol, TAG, or triacylglyceride) is an ester derived from glycerol and three fatty acids. Triglycerides are the main constituents of body fat in humans and other animals, as well as vegetable fat. They are also present in the blood to enable the bidirectional transference of adipose fat and blood glucose from the liver, and are a major component of human skin oils. (Wikipedia) De novo biosynthesis of triglycerides is also known as the phosphatidic acid pathway, and it is mainly associated with the liver and adipose tissue. All membrane-localized enzymes are coloured dark green in the image. First, dihydroxyacetone phosphate (or glycerone phosphate) from glycolysis is used by the cytosolic enzyme glycerol-3-phosphate dehydrogenase [NAD(+)] to synthesize sn-glycerol 3-phosphate. Second, the mitochondrial outer membrane enzyme glycerol-3-phosphate acyltransferase esterifies an acyl-group to the sn-1 position of sn-glycerol 3-phosphate to form 1-acyl-sn-glycerol 3-phosphate (lysophosphatidic acid or LPA). The next three steps are localized to the endoplasmic reticulum membrane. The enzyme 1-acyl-sn-glycerol-3-phosphate acyltransferase converts LPA into phosphatidic acid (1,2-diacyl-sn-glycerol 3-phosphate) by esterifying an acyl-group to the sn-2 position of the glycerol backbone. Next, magnesium-dependent phosphatidate phosphatase catalyzes the conversion of phosphatidic acid into diacylglycerol. Last, the enzyme diacylglycerol O-acyltransferase synthesizes triacylglycerol from diacylglycerol and a fatty acyl-CoA.

References:
PMID 16305752, PMID 16276094, PMID 11860120, PMID 19393038, PMID 11827942, PMID 12077321

Pathway: De Novo Triacylglycerol Biosynthesis TG(24:0/14:0/24:0) (SMP0153600)